Tetracycline biosynthesis in Yersinia pestis bv. Antiqua (strain Nepal516)
Subsystem of Path2Models BMID000000141375, a genome-scale metabolic model of Yersinia pestis bv. Antiqua (strain Nepal516). It holds 1 reaction and 4 genes.
The model assigns no subsystems; reactions are grouped by the KEGG pathway of their KEGG reaction, so a group may be only a fragment of its pathway. Arrows are two-way because the pipeline did not curate directions.

- H(+) + malonyl-CoA(5-) + ADP + phosphate <-> acetyl-CoA(4-) + ATP + bicarbonate in the intracellular. Acetyl-CoA:carbon-dioxide ligase (ADP-forming) (EC 6.4.1.2), encoded by YPN_2179 or YPN_2940 or YPN_3512 or YPN_3513.